AGORA2 Staphylococcus aureus subsp aureus 21178: Methionine and cysteine metabolism
Organism: Staphylococcus aureus subsp aureus 21178
19 reactions and 21 genes.

1. Methyltransferase, EC 2.1.1.-
   5 Methyltetrahydropteroyltri L glutamate + S-Adenosyl-L-homocysteine + H+ ⇌ S-Adenosyl-L-methionine + Tetrahydropteroyltri L glutamate  (cytosol)
   Genes: SA21178_RS12190
   MetaNetX MNXR29256

2. S-adenosylhomocysteine nucleosidase reversible, EC 3.2.2.9
   S-Adenosyl-L-homocysteine + H2O ⇌ Adenine + S-Ribosyl-L-homocysteine  (cytosol)
   Genes: SA21178_RS04365 and SA21178_RS04365
   MetaNetX MNXR579

3. S-ribosylhomocysteine cleavage enzyme, EC 4.4.1.21
   S-Ribosyl-L-homocysteine → 4,5-dihydroxy-2,3-pentanedione + L-homocysteine  (cytosol)
   Genes: SA21178_RS09925
   MetaNetX MNXR4623

4. Cystathionine Beta-Synthase, EC 4.2.1.22
   L-homocysteine + L-serine → L-cystathionine + H2O  (cytosol)
   Genes: 904724.3.1988_8.peg or 904724.3.44_5.peg
   Rhea 10115; KEGG R01290; MetaNetX MNXR97019

5. Cystathionine G-Lyase, EC 4.4.1.1
   L-cystathionine + H2O → 2-Oxobutanoate + L-cysteine + Ammonium  (cytosol)
   Genes: SA21178_RS14270
   Rhea 14008; KEGG R01001; MetaNetX MNXR97012

6. O-succinylhomoserine lyase (elimination), reversible, EC 4.2.99.9
   H2O + O-Succinyl-L-homoserine ⇌ 2-Oxobutanoate + H+ + Ammonium + Succinate  (cytosol)
   Genes: SA21178_RS12175
   MetaNetX MNXR84197

7. O-succinylhomoserine lyase reversible, EC 4.2.99.9
   L-cysteine + O-Succinyl-L-homoserine ⇌ L-cystathionine + H+ + Succinate  (cytosol)
   Genes: SA21178_RS12175
   MetaNetX MNXR15065

8. cystathionine b-lyase, EC 4.4.1.8
   L-cystathionine + H2O → L-homocysteine + Ammonium + Pyruvate  (cytosol)
   Genes: 904724.3.1584_18.peg
   MetaNetX MNXR93712

9. Methionine Synthase, EC 2.1.1.13
   5-Methyltetrahydrofolate + L-homocysteine → H+ + L-methionine + 5,6,7,8-Tetrahydrofolate  (cytosol)
   Rhea 11175; KEGG R00946; MetaNetX MNXR101481

10. Methionine Adenosyltransferase, EC 2.5.1.6
   ATP + H2O + L-methionine → S-Adenosyl-L-methionine + phosphate + Diphosphate  (cytosol)
   Genes: SA21178_RS10040
   Rhea 21083; KEGG R00177; MetaNetX MNXR101407

11. L-methionine-S-oxide reductase, reversible, EC 1.8.4.13, 1.8.4.14
   L-Methionine Sulfoxide + Reduced thioredoxin ⇌ H2O + L-methionine + Oxidized thioredoxin  (cytosol)
   Genes: SA21178_RS09405 or SA21178_RS11890
   MetaNetX MNXR83306

12. cysteine synthase (Thiosulfate), EC 2.5.1.47
   O-Acetyl-L-serine + Reduced thioredoxin + thiosulfate(2-) ⇌ Acetate + L-cysteine + H+ + Sulfite + Oxidized thioredoxin  (cytosol)
   Genes: SA21178_RS03940 or SA21178_RS08180
   MetaNetX MNXR82091

13. Cysteine Desulfhydrase, EC 4.4.1.1
   L-cysteine + H2O → Hydrogen sulfide + Ammonium + Pyruvate  (cytosol)
   Genes: SA21178_RS14270 or SA21178_RS12180
   MetaNetX MNXR82085

14. cysteine synthase, EC 2.5.1.47
   O-Acetyl-L-serine + Hydrogen sulfide → Acetate + L-cysteine + H+  (cytosol)
   Genes: 904724.3.1988_8.peg or 904724.3.44_5.peg
   MetaNetX MNXR30965

15. O-Acetyl-L-homoserine succinate-lyase (adding cysteine), EC 2.5.1.48
   O-Acetyl-L-homoserine + L-cysteine → Acetate + L-cystathionine + H+  (cytosol)
   Genes: 904724.3.1583.peg
   MetaNetX MNXR79604

16. 5 methyltetrahydropteroyltriglutamate homocysteine S methyltransferase, EC 2.1.1.14
   5 Methyltetrahydropteroyltri L glutamate + L-homocysteine → L-methionine + Tetrahydropteroyltri L glutamate  (cytosol)
   Genes: 904724.3.1586_18.peg
   MetaNetX MNXR7613

17. homoserine O-trans-acetylase, EC 2.3.1.31
   Acetyl-CoA + L-homoserine ⇌ O-Acetyl-L-homoserine + CoA  (cytosol)
   Genes: 904724.3.2543.peg
   MetaNetX MNXR3046

18. Serine acetyltransferase (EC 2.3.1.30)
   Acetyl-CoA + L-serine → O-Acetyl-L-serine + CoA  (cytosol)
   Genes: 904724.3.1112_1.peg or 904724.3.817_3.peg
   MetaNetX MNXR4808

19. L-Serine Ammonia-Lyase Ec:4.3.1.17
   L-serine → Ammonium + Pyruvate  (cytosol)
   Genes: SA21178_RS09020 and SA21178_RS09025
   MetaNetX MNXR84190

Genes: SA21178_RS12190, SA21178_RS04365, SA21178_RS14270, SA21178_RS12180, 904724.3.1988_8.peg, 904724.3.44_5.peg, SA21178_RS03940, SA21178_RS08180, 904724.3.1584_18.peg, 904724.3.2543.peg, SA21178_RS10040, 904724.3.1583.peg, SA21178_RS09405, SA21178_RS11890, 904724.3.1586_18.peg, SA21178_RS09925, 904724.3.1112_1.peg, 904724.3.817_3.peg, SA21178_RS12175, SA21178_RS09020, SA21178_RS09025